# Cardiolipin Biosynthesis CL(20:4(5Z,8Z,11Z,14Z)/16:0/18:4(6Z,9Z,12Z,15Z)/18:0) (SMP0233543)

Organism: Homo sapiens
Category: Metabolite Pathway / Metabolic

## Description
Cardiolipin (CL) is an important component of the inner mitochondrial membrane where it constitutes about 20% of the total lipid composition. It is essential for the optimal function of numerous enzymes that are involved in mitochondrial energy metabolism (Wikipedia). Cardiolipin biosynthesis occurs mainly in the mitochondria, but there also exists an alternative synthesis route for CDP-diacylglycerol that takes place in the endoplasmic reticulum. This second route may supplement this pathway. All membrane-localized enzymes are coloured dark green in the image. First, dihydroxyacetone phosphate (or glycerone phosphate) from glycolysis is used by the cytosolic enzyme glycerol-3-phosphate dehydrogenase [NAD(+)] to synthesize sn-glycerol 3-phosphate. Second, the mitochondrial outer membrane enzyme glycerol-3-phosphate acyltransferase esterifies an acyl-group to the sn-1 position of sn-glycerol 3-phosphate to form 1-acyl-sn-glycerol 3-phosphate (lysophosphatidic acid or LPA). Third, the enzyme 1-acyl-sn-glycerol-3-phosphate acyltransferase converts LPA into phosphatidic acid (PA or 1,2-diacyl-sn-glycerol 3-phosphate) by esterifying an acyl-group to the sn-2 position of the glycerol backbone. PA is then transferred to the inner mitochondrial membrane to continue cardiolipin synthesis. Fourth, magnesium-dependent phosphatidate cytidylyltransferase catalyzes the conversion of PA into CDP-diacylglycerol. Fifth, CDP-diacylglycerol--glycerol-3-phosphate 3-phosphatidyltransferase synthesizes phosphatidylglycerophosphate (PGP). Sixth, phosphatidylglycerophosphatase and protein-tyrosine phosphatase dephosphorylates PGP to form phosphatidylglycerol (PG). Last, cardiolipin synthase catalyzes the synthesis of cardiolipin by transferring a phosphatidyl group from a second CDP-diacylglycerol to PG. It requires a divalent metal cation cofactor.

## Reactions among these elements
1. Cytidine triphosphate + PA(20:4(5Z,8Z,11Z,14Z)/16:0) => Pyrophosphate + CDP-DG(20:4(5Z,8Z,11Z,14Z)/16:0); catalyst: Phosphatidate cytidylyltransferase 2 (CDS2)
2. Dihydroxyacetone phosphate + NADH => Glycerol 3-phosphate + NAD; catalyst: Glycerol-3-phosphate dehydrogenase [NAD(+)], cytoplasmic (GPD1)
3. CDP-DG(20:4(5Z,8Z,11Z,14Z)/16:0) + Glycerol 3-phosphate => PGP(20:4(5Z,8Z,11Z,14Z)/16:0) + Cytidine monophosphate; catalyst: CDP-diacylglycerol--glycerol-3-phosphate 3-phosphatidyltransferase, mitochondrial (PGS1)
4. Arachidonyl-CoA + Glycerol 3-phosphate => Coenzyme A + LysoPA(20:4(5Z,8Z,11Z,14Z)/0:0); catalyst: Glycerol-3-phosphate acyltransferase (GPAM)

## Proteins
Glycerol-3-phosphate dehydrogenase [NAD(+)], cytoplasmic (GPD1, P21695); 1-Acyl-sn-glycerol-3-phosphate acyltransferase epsilon (AGPAT5, Q9NUQ2); Phosphatidate cytidylyltransferase 2 (CDS2, O95674); CDP-diacylglycerol--glycerol-3-phosphate 3-phosphatidyltransferase, mitochondrial (PGS1, Q32NB8); Phosphatidylglycerophosphatase and protein-tyrosine phosphatase 1 (PTPMT1, Q8WUK0); Cardiolipin synthase (CRLS1, Q9UJA2); Glycerol-3-phosphate acyltransferase

## Genes in the diagram
GPAM

## Metabolites
Arachidonyl-CoA; CDP-DG(20:4(5Z,8Z,11Z,14Z)/16:0); Coenzyme A; Cytidine monophosphate; Cytidine triphosphate; Dihydroxyacetone phosphate; Glycerol 3-phosphate; Hydrogen Ion; LysoPA(20:4(5Z,8Z,11Z,14Z)/0:0); NAD; NADH; PA(20:4(5Z,8Z,11Z,14Z)/16:0); PG(16:0/16:0); PGP(20:4(5Z,8Z,11Z,14Z)/16:0); Phosphate; Pyrophosphate; Water

## References
PMID 16678169, PMID 21173190, PMID 22409430, PMID 16460752, PMID 24549054, PMID 7772607, PMID 14702039, PMID 17974005